Arachidonic acid metabolism in Homo sapiens
Subsystem of blankName (saracardoso/Metabolic_Models), a genome-scale metabolic model of Homo sapiens. It holds 118 reactions and 107 genes.

reaction | equation | compartment | EC | gene rule | PMID
MAR00931 | arachidonate + H+ + NADPH + O2 -> 7-HETE + H2O + NADP+ | cytosol | 1.14.14.1 | CYP3A43 or CYP2D6 or CYP3A5 or CYP2C18 or CYP2E1 or CYP2J2 or CYP19A1 or CYP1B1 or CYP2C9 or CYP2C8 or CYP1A1 or CYP1A2 or CYP4B1 or CYP2U1 or CYP3A4 or CYP3A7 or CYP2C19 or CYP2S1 or CYP4F11 or CYP4Z1 or CYP4F12 or CYP4X1 or CYP4F8 or CYP2B6 or CYP2F1 or CYP2A13 or CYP2A7 or CYP2A6 or CYP3A7-CYP3A51P | -
MAR00932 | arachidonate + H+ + NADPH + O2 -> 8-HETE + H2O + NADP+ | cytosol | 1.14.14.1 | CYP3A43 or CYP2D6 or CYP3A5 or CYP2C18 or CYP2E1 or CYP2J2 or CYP19A1 or CYP1B1 or CYP2C9 or CYP2C8 or CYP1A1 or CYP1A2 or CYP4B1 or CYP2U1 or CYP3A4 or CYP3A7 or CYP2C19 or CYP2S1 or CYP4F11 or CYP4Z1 or CYP4F12 or CYP4X1 or CYP4F8 or CYP2B6 or CYP2F1 or CYP2A13 or CYP2A7 or CYP2A6 or CYP3A7-CYP3A51P | -
MAR00933 | arachidonate + H+ + NADPH + O2 -> 9-HETE + H2O + NADP+ | cytosol | 1.14.14.1 | CYP3A43 or CYP2D6 or CYP3A5 or CYP2C18 or CYP2E1 or CYP2J2 or CYP19A1 or CYP1B1 or CYP2C9 or CYP2C8 or CYP1A1 or CYP1A2 or CYP4B1 or CYP2U1 or CYP3A4 or CYP3A7 or CYP2C19 or CYP2S1 or CYP4F11 or CYP4Z1 or CYP4F12 or CYP4X1 or CYP4F8 or CYP2B6 or CYP2F1 or CYP2A13 or CYP2A7 or CYP2A6 or CYP3A7-CYP3A51P | -
MAR00934 | arachidonate + H+ + NADPH + O2 -> 10-HETE + H2O + NADP+ | cytosol | 1.14.14.1 | CYP3A43 or CYP2D6 or CYP3A5 or CYP2C18 or CYP2E1 or CYP2J2 or CYP19A1 or CYP1B1 or CYP2C9 or CYP2C8 or CYP1A1 or CYP1A2 or CYP4B1 or CYP2U1 or CYP3A4 or CYP3A7 or CYP2C19 or CYP2S1 or CYP4F11 or CYP4Z1 or CYP4F12 or CYP4X1 or CYP4F8 or CYP2B6 or CYP2F1 or CYP2A13 or CYP2A7 or CYP2A6 or CYP3A7-CYP3A51P | -
MAR00935 | arachidonate + H+ + NADPH + O2 -> 11-HETE + H2O + NADP+ | cytosol | 1.14.14.1 | CYP3A43 or CYP2D6 or CYP3A5 or CYP2C18 or CYP2E1 or CYP2J2 or CYP19A1 or CYP1B1 or CYP2C9 or CYP2C8 or CYP1A1 or CYP1A2 or CYP4B1 or CYP2U1 or CYP3A4 or CYP3A7 or CYP2C19 or CYP2S1 or CYP4F11 or CYP4Z1 or CYP4F12 or CYP4X1 or CYP4F8 or CYP2B6 or CYP2F1 or CYP2A13 or CYP2A7 or CYP2A6 or CYP3A7-CYP3A51P | -
MAR00936 | arachidonate + H+ + NADPH + O2 -> 13-HETE + H2O + NADP+ | cytosol | 1.14.14.1 | CYP3A43 or CYP2D6 or CYP3A5 or CYP2C18 or CYP2E1 or CYP2J2 or CYP19A1 or CYP1B1 or CYP2C9 or CYP2C8 or CYP1A1 or CYP1A2 or CYP4B1 or CYP2U1 or CYP3A4 or CYP3A7 or CYP2C19 or CYP2S1 or CYP4F11 or CYP4Z1 or CYP4F12 or CYP4X1 or CYP4F8 or CYP2B6 or CYP2F1 or CYP2A13 or CYP2A7 or CYP2A6 or CYP3A7-CYP3A51P | -
MAR00937 | arachidonate + H+ + NADPH + O2 -> 16(R)-HETE + H2O + NADP+ | cytosol | 1.14.14.1 | CYP3A43 or CYP2D6 or CYP3A5 or CYP2C18 or CYP2E1 or CYP2J2 or CYP19A1 or CYP1B1 or CYP2C9 or CYP2C8 or CYP1A1 or CYP1A2 or CYP4B1 or CYP2U1 or CYP3A4 or CYP3A7 or CYP2C19 or CYP2S1 or CYP4F11 or CYP4Z1 or CYP4F12 or CYP4X1 or CYP4F8 or CYP2B6 or CYP2F1 or CYP2A13 or CYP2A7 or CYP2A6 | -
MAR00938 | arachidonate + H+ + NADPH + O2 -> 17-HETE + H2O + NADP+ | cytosol | 1.14.14.1 | CYP3A43 or CYP2D6 or CYP3A5 or CYP2C18 or CYP2E1 or CYP2J2 or CYP19A1 or CYP1B1 or CYP2C9 or CYP2C8 or CYP1A1 or CYP1A2 or CYP4B1 or CYP2U1 or CYP3A4 or CYP3A7 or CYP2C19 or CYP2S1 or CYP4F11 or CYP4Z1 or CYP4F12 or CYP4X1 or CYP4F8 or CYP2B6 or CYP2F1 or CYP2A13 or CYP2A7 or CYP2A6 or CYP3A7-CYP3A51P | -
MAR00939 | arachidonate + H+ + NADPH + O2 -> 18-HETE + H2O + NADP+ | cytosol | 1.14.14.1 | CYP3A43 or CYP2D6 or CYP3A5 or CYP2C18 or CYP2E1 or CYP2J2 or CYP19A1 or CYP1B1 or CYP2C9 or CYP2C8 or CYP1A1 or CYP1A2 or CYP4B1 or CYP2U1 or CYP3A4 or CYP3A7 or CYP2C19 or CYP2S1 or CYP4F11 or CYP4Z1 or CYP4F12 or CYP4X1 or CYP4F8 or CYP2B6 or CYP2F1 or CYP2A13 or CYP2A7 or CYP2A6 or CYP3A7-CYP3A51P | -
MAR00940 | arachidonate + H+ + NADPH + O2 -> 19(S)-HETE + H2O + NADP+ | cytosol | 1.14.14.1 | CYP3A43 or CYP2D6 or CYP3A5 or CYP2C18 or CYP2E1 or CYP2J2 or CYP19A1 or CYP1B1 or CYP2C9 or CYP2C8 or CYP1A1 or CYP1A2 or CYP4B1 or CYP2U1 or CYP3A4 or CYP3A7 or CYP2C19 or CYP2S1 or CYP4F11 or CYP4Z1 or CYP4F12 or CYP4X1 or CYP4F8 or CYP2B6 or CYP2F1 or CYP2A13 or CYP2A7 or CYP2A6 | -
MAR00941 | arachidonate + H+ + NADPH + O2 -> 20-hydroxy-arachidonate + H2O + NADP+ | cytosol | 1.14.15.3 | CYP4A22 or CYP4A11 | - Closed in the default model.
MAR00942 | arachidonate + H+ + NADPH + O2 -> 5,6-EET + H2O + NADP+ | cytosol | 1.14.14.1 | CYP3A43 or CYP2D6 or CYP3A5 or CYP2C18 or CYP2E1 or CYP2J2 or CYP19A1 or CYP1B1 or CYP2C9 or CYP2C8 or CYP1A1 or CYP1A2 or CYP4B1 or CYP2U1 or CYP3A4 or CYP3A7 or CYP2C19 or CYP2S1 or CYP4F11 or CYP4Z1 or CYP4F12 or CYP4X1 or CYP4F8 or CYP2B6 or CYP2F1 or CYP2A13 or CYP2A7 or CYP2A6 | - Closed in the default model.
MAR00945 | 5,6-EET + H2O -> 5,6-DHET | cytosol | 3.3.2.9, 3.3.2.10 | EPHX2 or EPHX1 | -
MAR00943 | arachidonate + FADH2 + O2 -> 5,6-EET + FAD + H2O | cytosol | 1.14.14.1 | CYP3A43 or CYP2D6 or CYP3A5 or CYP2C18 or CYP2E1 or CYP2J2 or CYP19A1 or CYP1B1 or CYP2C9 or CYP2C8 or CYP1A1 or CYP1A2 or CYP4B1 or CYP2U1 or CYP3A4 or CYP3A7 or CYP2C19 or CYP2S1 or CYP4F11 or CYP4Z1 or CYP4F12 or CYP4X1 or CYP4F8 or CYP2B6 or CYP2F1 or CYP2A13 or CYP2A7 or CYP2A6 or CYP3A7-CYP3A51P | 8651708
MAR00944 | arachidonate + FADH2 + O2 -> 5,6-EET + FAD + H2O | endoplasmic reticulum | 1.14.14.1 | CYP3A43 or CYP2D6 or CYP3A5 or CYP2C18 or CYP2E1 or CYP2J2 or CYP19A1 or CYP1B1 or CYP2C9 or CYP2C8 or CYP1A1 or CYP1A2 or CYP4B1 or CYP2U1 or CYP3A4 or CYP3A7 or CYP2C19 or CYP2S1 or CYP4F11 or CYP4Z1 or CYP4F12 or CYP4X1 or CYP4F8 or CYP2B6 or CYP2F1 or CYP2A13 or CYP2A7 or CYP2A6 or CYP3A7-CYP3A51P | 8651708
MAR00946 | arachidonate + H+ + NADPH + O2 -> 8,9-EET + H2O + NADP+ | cytosol | 1.14.14.1 | CYP3A43 or CYP2D6 or CYP3A5 or CYP2C18 or CYP2E1 or CYP2J2 or CYP19A1 or CYP1B1 or CYP2C9 or CYP2C8 or CYP1A1 or CYP1A2 or CYP4B1 or CYP2U1 or CYP3A4 or CYP3A7 or CYP2C19 or CYP2S1 or CYP4F11 or CYP4Z1 or CYP4F12 or CYP4X1 or CYP4F8 or CYP2B6 or CYP2F1 or CYP2A13 or CYP2A7 or CYP2A6 | - Closed in the default model.
MAR00949 | 8,9-EET + H2O -> 8,9-DHET | cytosol | 3.3.2.9, 3.3.2.10 | EPHX2 or EPHX1 | -
MAR00947 | arachidonate + FADH2 + O2 -> 8,9-EET + FAD + H2O | cytosol | 1.14.14.1 | CYP3A43 or CYP2D6 or CYP3A5 or CYP2C18 or CYP2E1 or CYP2J2 or CYP19A1 or CYP1B1 or CYP2C9 or CYP2C8 or CYP1A1 or CYP1A2 or CYP4B1 or CYP2U1 or CYP3A4 or CYP3A7 or CYP2C19 or CYP2S1 or CYP4F11 or CYP4Z1 or CYP4F12 or CYP4X1 or CYP4F8 or CYP2B6 or CYP2F1 or CYP2A13 or CYP2A7 or CYP2A6 or CYP3A7-CYP3A51P | 8651708
MAR00948 | arachidonate + FADH2 + O2 -> 8,9-EET + FAD + H2O | endoplasmic reticulum | 1.14.14.1 | CYP3A43 or CYP2D6 or CYP3A5 or CYP2C18 or CYP2E1 or CYP2J2 or CYP19A1 or CYP1B1 or CYP2C9 or CYP2C8 or CYP1A1 or CYP1A2 or CYP4B1 or CYP2U1 or CYP3A4 or CYP3A7 or CYP2C19 or CYP2S1 or CYP4F11 or CYP4Z1 or CYP4F12 or CYP4X1 or CYP4F8 or CYP2B6 or CYP2F1 or CYP2A13 or CYP2A7 or CYP2A6 or CYP3A7-CYP3A51P | 8651708
MAR00950 | arachidonate + H+ + NADPH + O2 -> 11,12-EET + H2O + NADP+ | cytosol | 1.14.14.1 | CYP3A43 or CYP2D6 or CYP3A5 or CYP2C18 or CYP2E1 or CYP2J2 or CYP19A1 or CYP1B1 or CYP2C9 or CYP2C8 or CYP1A1 or CYP1A2 or CYP4B1 or CYP2U1 or CYP3A4 or CYP3A7 or CYP2C19 or CYP2S1 or CYP4F11 or CYP4Z1 or CYP4F12 or CYP4X1 or CYP4F8 or CYP2B6 or CYP2F1 or CYP2A13 or CYP2A7 or CYP2A6 | - Closed in the default model.
MAR00953 | 11,12-EET + H2O -> 11,12-DHET | cytosol | 3.3.2.9, 3.3.2.10 | EPHX2 or EPHX1 | -
MAR01065 | 11,12-EET + ATP + CoA + 2 H2O + NAD+ + O2 -> 9,10-epoxy-(6Z,12Z)-octadecadienoic acid + acetyl-CoA + AMP + H2O2 + NADH + PPi | cytosol | 1.1.1.35, 1.3.3.6, 2.3.1.154, 2.3.1.16, 3.1.2.2, 4.2.1.17, 5.1.99.4, 6.2.1.- | ACAA1 or HSD17B10 or HADHA or ACOX3 or ACOT7 or ACOT8 or ACOT2 or ECHS1 or SLC27A1 or HSD17B4 or BAAT or HADHB or HADH or SLC27A2 or SLC27A3 or AASDH or ACOX1 or ACSF2 or SLC27A4 or ACAA2 or ACSF3 or ACOT4 or ACOT1 or AMACR | -
MAR01066 | 9,10-epoxy-(6Z,12Z)-octadecadienoic acid + ATP + CoA + 2 H2O + NAD+ + O2 -> 7,8-epoxy-(4Z,10Z)-hexadecadienoic acid + acetyl-CoA + AMP + 2 H+ + H2O2 + NADH + PPi | cytosol | 1.1.1.35, 1.3.3.6, 2.3.1.154, 2.3.1.16, 3.1.2.2, 4.2.1.17, 5.1.99.4, 6.2.1.- | ACAA1 or HSD17B10 or HADHA or ACOX3 or ACOT7 or ACOT8 or ACOT2 or ECHS1 or SLC27A1 or HSD17B4 or BAAT or HADHB or HADH or SLC27A2 or SLC27A3 or AASDH or ACOX1 or ACSF2 or SLC27A4 or ACAA2 or ACSF3 or ACOT4 or ACOT1 or AMACR | -
MAR01067 | 7,8-epoxy-(4Z,10Z)-hexadecadienoic acid + ATP + CoA + 2 H2O + NAD+ + O2 -> 5,6-epoxy-(8Z)-tetradecenoic acid + acetyl-CoA + AMP + H2O2 + NADH + PPi | cytosol | 1.1.1.35, 1.3.3.6, 2.3.1.154, 2.3.1.16, 3.1.2.2, 4.2.1.17, 5.1.99.4, 6.2.1.- | ACAA1 or HSD17B10 or HADHA or ACOX3 or ACOT7 or ACOT8 or ACOT2 or ECHS1 or SLC27A1 or HSD17B4 or BAAT or HADHB or HADH or SLC27A2 or SLC27A3 or AASDH or ACOX1 or ACSF2 or SLC27A4 or ACAA2 or ACSF3 or ACOT4 or ACOT1 or AMACR | -
MAR00951 | arachidonate + FADH2 + O2 -> 11,12-EET + FAD + H2O | cytosol | 1.14.14.1 | CYP3A43 or CYP2D6 or CYP3A5 or CYP2C18 or CYP2E1 or CYP2J2 or CYP19A1 or CYP1B1 or CYP2C9 or CYP2C8 or CYP1A1 or CYP1A2 or CYP4B1 or CYP2U1 or CYP3A4 or CYP3A7 or CYP2C19 or CYP2S1 or CYP4F11 or CYP4Z1 or CYP4F12 or CYP4X1 or CYP4F8 or CYP2B6 or CYP2F1 or CYP2A13 or CYP2A7 or CYP2A6 or CYP3A7-CYP3A51P | 8651708
MAR00954 | arachidonate + H+ + NADPH + O2 -> 14,15-EET + H2O + NADP+ | cytosol | 1.14.14.1 | CYP3A43 or CYP2D6 or CYP3A5 or CYP2C18 or CYP2E1 or CYP2J2 or CYP19A1 or CYP1B1 or CYP2C9 or CYP2C8 or CYP1A1 or CYP1A2 or CYP4B1 or CYP2U1 or CYP3A4 or CYP3A7 or CYP2C19 or CYP2S1 or CYP4F11 or CYP4Z1 or CYP4F12 or CYP4X1 or CYP4F8 or CYP2B6 or CYP2F1 or CYP2A13 or CYP2A7 or CYP2A6 | - Closed in the default model.
MAR00957 | 14,15-EET + H2O -> 14,15-DHET | cytosol | 3.3.2.9, 3.3.2.10 | EPHX2 or EPHX1 | -
MAR01068 | 14,15-EET + ATP + CoA + 2 H2O + NAD+ + O2 -> 12,13-epoxy-(6Z,9Z)-octadecadienoic acid + acetyl-CoA + AMP + H2O2 + NADH + PPi | cytosol | 1.1.1.35, 1.3.3.6, 2.3.1.154, 2.3.1.16, 3.1.2.2, 4.2.1.17, 5.1.99.4, 6.2.1.- | ACAA1 or HSD17B10 or HADHA or ACOX3 or ACOT7 or ACOT8 or ACOT2 or ECHS1 or SLC27A1 or HSD17B4 or BAAT or HADHB or HADH or SLC27A2 or SLC27A3 or AASDH or ACOX1 or ACSF2 or SLC27A4 or ACAA2 or ACSF3 or ACOT4 or ACOT1 or AMACR | -
MAR01069 | 12,13-epoxy-(6Z,9Z)-octadecadienoic acid + ATP + CoA + 2 H2O + NAD+ + O2 -> 10,11-epoxy-(4Z,7Z)-hexadecadienoic acid + acetyl-CoA + AMP + 2 H+ + H2O2 + NADH + PPi | cytosol | 1.1.1.35, 1.3.3.6, 2.3.1.154, 2.3.1.16, 3.1.2.2, 4.2.1.17, 5.1.99.4, 6.2.1.- | ACAA1 or HSD17B10 or HADHA or ACOX3 or ACOT7 or ACOT8 or ACOT2 or ECHS1 or SLC27A1 or HSD17B4 or BAAT or HADHB or HADH or SLC27A2 or SLC27A3 or AASDH or ACOX1 or ACSF2 or SLC27A4 or ACAA2 or ACSF3 or ACOT4 or ACOT1 or AMACR | -
MAR01070 | 10,11-epoxy-(4Z,7Z)-hexadecadienoic acid + ATP + CoA + H+ + 2 H2O + NAD+ + O2 -> 8,9-epoxy-(5Z)-tetradecenoic acid + acetyl-CoA + AMP + H2O2 + NADH + PPi | cytosol | 1.1.1.35, 1.3.3.6, 2.3.1.154, 2.3.1.16, 3.1.2.2, 4.2.1.17, 5.1.99.4, 6.2.1.- | ACAA1 or HSD17B10 or HADHA or ACOX3 or ACOT7 or ACOT8 or ACOT2 or ECHS1 or SLC27A1 or HSD17B4 or BAAT or HADHB or HADH or SLC27A2 or SLC27A3 or AASDH or ACOX1 or ACSF2 or SLC27A4 or ACAA2 or ACSF3 or ACOT4 or ACOT1 or AMACR | -
MAR00955 | arachidonate + FADH2 + O2 -> 14,15-EET + FAD + H2O | cytosol | 1.14.14.1 | CYP3A43 or CYP2D6 or CYP3A5 or CYP2C18 or CYP2E1 or CYP2J2 or CYP19A1 or CYP1B1 or CYP2C9 or CYP2C8 or CYP1A1 or CYP1A2 or CYP4B1 or CYP2U1 or CYP3A4 or CYP3A7 or CYP2C19 or CYP2S1 or CYP4F11 or CYP4Z1 or CYP4F12 or CYP4X1 or CYP4F8 or CYP2B6 or CYP2F1 or CYP2A13 or CYP2A7 or CYP2A6 or CYP3A7-CYP3A51P | 8651708
MAR00956 | arachidonate + FADH2 + O2 -> 14,15-EET + FAD + H2O | endoplasmic reticulum | 1.14.14.1 | CYP3A43 or CYP2D6 or CYP3A5 or CYP2C18 or CYP2E1 or CYP2J2 or CYP19A1 or CYP1B1 or CYP2C9 or CYP2C8 or CYP1A1 or CYP1A2 or CYP4B1 or CYP2U1 or CYP3A4 or CYP3A7 or CYP2C19 or CYP2S1 or CYP4F11 or CYP4Z1 or CYP4F12 or CYP4X1 or CYP4F8 or CYP2B6 or CYP2F1 or CYP2A13 or CYP2A7 or CYP2A6 or CYP3A7-CYP3A51P | 8651708
MAR00958 | arachidonate + O2 -> 5(S)-HPETE | cytosol | 1.13.11.34 | ALOX5 | 3118366, 3164719, 3006030
MAR00959 | 5(S)-HPETE -> H2O + leukotriene A4 | cytosol | 1.13.11.34 | ALOX5 | 3164719, 3118366, 3006030
MAR00960 | 5(S)-HPETE + 2 GSH -> 5(S)-HETE + GSSG + H2O | cytosol | 1.11.1.9 | GPX7 or PRDX6 or GPX8 or GPX4 or GPX2 or GPX6 or GPX3 or GPX5 or GPX1 | - Closed in the default model.
MAR00961 | 5(S)-HETE + 2 H+ + O2 -> H2O + leukotriene B4 | cytosol | 1.13.11.31 | ALOX12 | 1326548, 7929234
Carbonyl Reductase (NADPH) | leukotriene B4 + NADP+ -> 5-oxo-12-HETE + H+ + NADPH | cytosol | 1.1.1.184 | CBR1 or CBR3 | 1326548, 7929234 Closed in the default model.
MAR00979 | 5-oxo-12-HETE <-> 5-oxo-6-trans-LTB4 | cytosol | - | - | 1326548, 7929234
Leukotriene-B4 20-Monooxygenase | H+ + leukotriene B4 + NADPH + O2 -> 5,12,20-TriHETE + H2O + NADP+ | cytosol | 1.14.13.30 | - | 10224163, 2377602, 9837935
MAR00969 | 5(S)-HETE + H+ + NADPH + O2 -> 20-hydroxy-5S-HETE + H2O + NADP+ | cytosol | 1.14.13.30 | CYP4F11 or CYP4F22 or CYP4F2 or CYP4F8 or CYP4F3 | 7929234, 1326548
MAR00971 | 5(S)-HETE + 2 H+ + O2 -> 5,15-DiHETE + H2O | cytosol | 1.13.11.34 | ALOX5 | 1326548, 7929234
MAR00973 | 5(S)-HETE + NADP+ <-> 5-oxo-ETE + H+ + NADPH | cytosol | 1.1.1.184 | DHRS4 or CBR1 or CBR3 | 1326548, 7929234
MAR00976 | 5-oxo-ETE + 2 H+ + O2 -> 5-oxo-12-HETE + H2O | cytosol | 1.13.11.31 | ALOX12 | 7929234, 1326548
Arachidonate 12-Lipoxygenase | 2 5-oxo-ETE + O2 -> 2 5-oxo-12-HETE | cytosol | 1.13.11.31 | ALOX12 | 1326548, 7929234 Closed in the default model.
MAR00963 | 5(S)-HPETE + 2 GSH -> 5(S)-HETE + GSSG + H2O | mitochondria | 1.11.1.9 | GPX7 or PRDX6 or GPX8 or GPX4 or GPX2 or GPX6 or GPX3 or GPX5 or GPX1 | -
MAR00964 | 5(S)-HETE + 2 H+ + O2 -> H2O + leukotriene B4 | mitochondria | 1.13.11.31 | ALOX12 | 1326548, 7929234
Carbonyl Reductase (NADPH) | leukotriene B4 + NADP+ -> H+ + NADPH + 5-oxo-12-HETE | mitochondria | 1.1.1.184 | DHRS4 | 1326548, 7929234 Closed in the default model.
Carbonyl Reductase (NADPH) | 5(S)-HETE + NADP+ -> H+ + NADPH + 5-oxo-ETE | mitochondria | 1.1.1.184 | DHRS4 | 1326548, 7929234 Closed in the default model.
Arachidonate 12-Lipoxygenase | O2 + 2 5-oxo-ETE -> 2 5-oxo-12-HETE | mitochondria | 1.13.11.31 | - | 1326548, 7929234 Closed in the default model.
MAR00967 | 5(S)-HETE + 2 H+ + O2 -> H2O + leukotriene B4 | endoplasmic reticulum | 1.13.11.31 | ALOX12 | 1326548, 7929234
MAR00980 | 5,12-DiHETE + NADP+ -> 5-oxo-12-HETE + H+ + NADPH | cytosol | 1.1.1.184 | DHRS4 or CBR1 or CBR3 | 7929234, 1326548 Closed in the default model.
MAR00981 | 5,12-DiHETE + H+ + NADPH + O2 -> 5,12,20-TriHETE + H2O + NADP+ | cytosol | 1.14.13.30 | CYP4F11 or CYP4F22 or CYP4F2 or CYP4F8 or CYP4F3 | 9837935, 2377602, 10224163 Closed in the default model.
MAR00983 | arachidonate + O2 -> 15(S)-HPETE | cytosol | 1.13.11.33 | ALOX15 or ALOX15B | - Closed in the default model.
MAR00991 | 15(S)-HPETE <-> 15H-11,12-EETA | cytosol | 1.14.14.1 | CYP3A43 or CYP2D6 or CYP3A5 or CYP2C18 or CYP2E1 or CYP2J2 or CYP19A1 or CYP1B1 or CYP2C9 or CYP2C8 or CYP1A1 or CYP1A2 or CYP4B1 or CYP2U1 or CYP3A4 or CYP3A7 or CYP2C19 or CYP2S1 or CYP4F11 or CYP4Z1 or CYP4F12 or CYP4X1 or CYP4F8 or CYP2B6 or CYP2F1 or CYP2A13 or CYP2A7 or CYP2A6 | -
MAR00992 | 11,12,15-THETA <-> 15H-11,12-EETA + H2O | cytosol | 1.14.14.1 | CYP3A43 or CYP2D6 or CYP3A5 or CYP2C18 or CYP2E1 or CYP2J2 or CYP19A1 or CYP1B1 or CYP2C9 or CYP2C8 or CYP1A1 or CYP1A2 or CYP4B1 or CYP2U1 or CYP3A4 or CYP3A7 or CYP2C19 or CYP2S1 or CYP4F11 or CYP4Z1 or CYP4F12 or CYP4X1 or CYP4F8 or CYP2B6 or CYP2F1 or CYP2A13 or CYP2A7 or CYP2A6 | -
MAR00993 | 11h-14,15-EETA <-> 15(S)-HPETE | cytosol | 1.14.14.1 | CYP3A43 or CYP2D6 or CYP3A5 or CYP2C18 or CYP2E1 or CYP2J2 or CYP19A1 or CYP1B1 or CYP2C9 or CYP2C8 or CYP1A1 or CYP1A2 or CYP4B1 or CYP2U1 or CYP3A4 or CYP3A7 or CYP2C19 or CYP2S1 or CYP4F11 or CYP4Z1 or CYP4F12 or CYP4X1 or CYP4F8 or CYP2B6 or CYP2F1 or CYP2A13 or CYP2A7 or CYP2A6 | -
MAR01010 | 14,15-DiHETE <-> 15(S)-HPETE | cytosol | 1.13.11.31 | ALOX12 | 10224163
MAR01015 | 15(S)-HPETE + O2 -> 5,6-epoxytetraene + H2O2 | cytosol | 1.13.11.34 | ALOX5 | 9870464, 11323741 Closed in the default model.
MAR01020 | 5,6-epoxytetraene + H2O -> lipoxin B4 | cytosol | 3.3.2.9, 3.3.2.10 | EPHX2 or EPHX1 | 11323741, 9870464 Closed in the default model.
MAR01025 | 5,6-epoxytetraene + H2O -> lipoxin A4 | cytosol | 3.3.2.9, 3.3.2.10 | EPHX2 or EPHX1 | 9870464, 11323741 Closed in the default model.
MAR00985 | arachidonate + O2 -> 15(S)-HPETE | nucleus | 1.13.11.33 | ALOX15 or ALOX15B | -
MAR01011 | 14,15-DiHETE <-> 15(S)-HPETE | nucleus | 1.13.11.31 | ALOX12 | 10224163
MAR01016 | 15(S)-HPETE + O2 -> 5,6-epoxytetraene + H2O2 | nucleus | 1.13.11.34 | ALOX5 | 9870464, 11323741 Closed in the default model.
MAR01021 | 5,6-epoxytetraene + H2O <-> lipoxin B4 | nucleus | 3.3.2.9, 3.3.2.10 | EPHX2 or EPHX1 | 11323741, 9870464
MAR01026 | 5,6-epoxytetraene + H2O <-> lipoxin A4 | nucleus | 3.3.2.9, 3.3.2.10 | EPHX2 or EPHX1 | 9870464, 11323741
MAR00986 | arachidonate + O2 -> 15(S)-HPETE | endoplasmic reticulum | 1.13.11.33 | ALOX15 or ALOX15B | -
MAR01017 | 15(S)-HPETE + O2 -> 5,6-epoxytetraene + H2O2 | endoplasmic reticulum | 1.13.11.34 | ALOX5 | 9870464, 11323741
MAR01022 | 5,6-epoxytetraene + H2O <-> lipoxin B4 | endoplasmic reticulum | 3.3.2.9, 3.3.2.10 | EPHX2 or EPHX1 | 11323741, 9870464
MAR01027 | 5,6-epoxytetraene + H2O <-> lipoxin A4 | endoplasmic reticulum | 3.3.2.9, 3.3.2.10 | EPHX2 or EPHX1 | 9870464, 11323741
MAR00994 | 11,14,15-THETA <-> 11h-14,15-EETA + H2O | cytosol | 1.14.14.1 | CYP3A43 or CYP2D6 or CYP3A5 or CYP2C18 or CYP2E1 or CYP2J2 or CYP19A1 or CYP1B1 or CYP2C9 or CYP2C8 or CYP1A1 or CYP1A2 or CYP4B1 or CYP2U1 or CYP3A4 or CYP3A7 or CYP2C19 or CYP2S1 or CYP4F11 or CYP4Z1 or CYP4F12 or CYP4X1 or CYP4F8 or CYP2B6 or CYP2F1 or CYP2A13 or CYP2A7 or CYP2A6 | -
MAR00995 | arachidonate + H+ + NADPH + O2 -> 15(R)-HETE + H2O + NADP+ | cytosol | 1.14.99.1 | PTGS2 or PTGS1 | -
MAR00998 | 15(R)-HETE + O2 -> (5S,6S)-epoxy-(15R)-hydroxy-ETE + H2O | cytosol | 1.13.11.34 | ALOX5 | 11323741, 11323741, 9870464
MAR01002 | (5S,6S)-epoxy-(15R)-hydroxy-ETE + H2O <-> 15-epi-lipoxin A4 | cytosol | 3.3.2.9, 3.3.2.10 | EPHX2 or EPHX1 | 11323741, 9870464, 11323741
MAR01006 | (5S,6S)-epoxy-(15R)-hydroxy-ETE + H2O <-> 15-epi-lipoxin B4 | cytosol | 3.3.2.9, 3.3.2.10 | EPHX2 or EPHX1 | 11323741, 11323741, 9870464
MAR00997 | arachidonate + H+ + NADPH + O2 -> 15(R)-HETE + H2O + NADP+ | endoplasmic reticulum | 1.14.99.1 | PTGS2 or PTGS1 | -
MAR01000 | 15(R)-HETE + O2 -> (5S,6S)-epoxy-(15R)-hydroxy-ETE + H2O | endoplasmic reticulum | 1.13.11.34 | ALOX5 | 11323741, 11323741, 9870464
MAR01004 | (5S,6S)-epoxy-(15R)-hydroxy-ETE + H2O <-> 15-epi-lipoxin A4 | endoplasmic reticulum | 3.3.2.9, 3.3.2.10 | EPHX2 or EPHX1 | 11323741, 9870464, 11323741
MAR01008 | (5S,6S)-epoxy-(15R)-hydroxy-ETE + H2O <-> 15-epi-lipoxin B4 | endoplasmic reticulum | 3.3.2.9, 3.3.2.10 | EPHX2 or EPHX1 | 11323741, 11323741, 9870464
MAR01013 | 14,15-DiHETE + 2 H+ + O2 -> H2O + lipoxin B4 | cytosol | 1.13.11.34 | ALOX5 | 9870464, 11323741 Closed in the default model.
MAR01014 | 14,15-DiHETE + 2 H+ + O2 -> H2O + lipoxin B4 | nucleus | 1.13.11.34 | ALOX5 | 9870464, 11323741
MAR01029 | arachidonate + O2 -> 12(S)-HPETE | cytosol | 1.13.11.31 | ALOX12 | - Closed in the default model.
MAR01037 | 12(S)-HPETE + 2 GSH -> 12(S)-HETE + GSSG + H2O | cytosol | 1.13.11.31 | ALOX12 | -
MAR01040 | 12(S)-HETE + NADP+ -> 12-oxoETE + H+ + NADPH | cytosol | - | - | -
MAR01071 | 12(S)-HETE + H+ + NADPH + O2 -> 12,20-diHETE + H2O + NADP+ | cytosol | 1.14.13.30 | CYP4F11 or CYP4F22 or CYP4F2 or CYP4F8 or CYP4F3 | 3040745
MAR01073 | 12(S)-HETE + 2 H+ + O2 -> 11,12-dihydroxy-(5E,7E,9E,14Z)-eicosatetraenoate + H2O | cytosol | 1.13.11.31 | ALOX12 | -
MAR01074 | 12(S)-HETE + H+ + NADH <-> 12-hetre + NAD+ | cytosol | 1.3.1.- | PTGR1 or HSD17B12 or TECRL | -
MAR01075 | 12(S)-HETE + 2 H+ + O2 -> H2O + leukotriene B4 | cytosol | 1.13.11.34 | ALOX5 | 9837935, 2377602, 10224163 Closed in the default model.
MAR01041 | 12(S)-HPETE <-> hepoxilin B3 | cytosol | 5.4.4.- | - | -
MAR01042 | H2O + hepoxilin B3 <-> trioxilin B3 | cytosol | - | - | -
MAR01043 | 12(S)-HPETE <-> hepoxilin A3 | cytosol | 1.11.1.9 | GPX7 or PRDX6 or GPX8 or GPX4 or GPX2 or GPX6 or GPX3 or GPX5 or GPX1 | 9837935, 3942774, 2377602, 10224163
MAR01050 | GSH + hepoxilin A3 <-> hepoxilin A3-c | cytosol | 2.5.1.18 | MGST1 or GSTO2 or GSTP1 or MGST2 or GSTT2 or GSTZ1 or GSTT2B or GSTM1 or GSTM5 or GSTM3 or MGST3 or PTGES or GSTO1 or HPGDS or GSTM4 or GSTA4 or GSTA3 or GSTA5 or GSTK1 or GSTM2 or GSTA1 or GSTA2 | 9755286
MAR01055 | H2O + hepoxilin A3 <-> trioxilin A3 | cytosol | 3.3.2.9, 3.3.2.10 | EPHX2 or EPHX1 | 3942774
MAR01059 | H+ + hepoxilin A3 + NADPH + O2 -> 20-OH-hepoxilin A3 + H2O + NADP+ | cytosol | 1.14.13.30 | CYP4F11 or CYP4F22 or CYP4F2 or CYP4F8 or CYP4F3 | 9837935, 2377602, 10224163
MAR01030 | arachidonate + O2 -> 12(S)-HPETE | extracellular | 1.13.11.31 | ALOX12 | - Closed in the default model.
MAR01045 | 12(S)-HPETE <-> hepoxilin A3 | extracellular | 1.11.1.9 | GPX7 or PRDX6 or GPX8 or GPX4 or GPX2 or GPX6 or GPX3 or GPX5 or GPX1 | 9837935, 3942774, 2377602, 10224163
MAR01033 | arachidonate + O2 -> 12(S)-HPETE | endoplasmic reticulum | 1.13.11.31 | ALOX12 | -
MAR01039 | 12(S)-HPETE + 2 GSH -> 12(S)-HETE + GSSG + H2O | endoplasmic reticulum | 1.13.11.31 | ALOX12 | -
MAR01072 | 12(S)-HETE + H+ + NADPH + O2 -> 12,20-diHETE + H2O + NADP+ | endoplasmic reticulum | 1.14.13.30 | CYP4F11 or CYP4F22 or CYP4F2 or CYP4F8 or CYP4F3 | 3040745
MAR01077 | 12(S)-HETE + 2 H+ + O2 -> H2O + leukotriene B4 | endoplasmic reticulum | 1.13.11.34 | ALOX5 | 9837935, 2377602, 10224163 Closed in the default model.
MAR01049 | 12(S)-HPETE <-> hepoxilin A3 | endoplasmic reticulum | 1.11.1.9 | GPX7 or PRDX6 or GPX8 or GPX4 or GPX2 or GPX6 or GPX3 or GPX5 or GPX1 | 9837935, 3942774, 2377602, 10224163
MAR01057 | H2O + hepoxilin A3 <-> trioxilin A3 | endoplasmic reticulum | 3.3.2.9, 3.3.2.10 | EPHX2 or EPHX1 | 3942774
MAR01061 | H+ + hepoxilin A3 + NADPH + O2 -> 20-OH-hepoxilin A3 + H2O + NADP+ | endoplasmic reticulum | 1.14.13.30 | CYP4F11 or CYP4F22 or CYP4F2 or CYP4F8 or CYP4F3 | 9837935, 2377602, 10224163
MAR01062 | arachidonate + O2 -> 8(S)-HPETE | cytosol | 1.13.11.31 | ALOX12 | -
MAR01063 | 8(S)-HPETE + 2 GSH -> 8(S)-HETE + GSSG + H2O | cytosol | 1.13.11.31 | ALOX12 | -
MAR01064 | arachidonate + O2 -> (11R)-HPETE | cytosol | 1.13.11.31 | ALOX12 | -
MAR03015 | arachidonyl-CoA + H2O -> arachidonate + CoA + H+ | peroxisome | 3.1.2.2, 3.1.2.22 | ACOT7 or ACOT2 or PPT1 or BAAT or ACOT4 or ACOT1 or ACOT6 or PPT2 or EGFL8 | 10092594, 6151837 Closed in the default model.
MAR00987 | arachidonate + O2 -> 15(S)-HPETE | peroxisome | 1.13.11.33 | ALOX15 or ALOX15B | -
MAR01018 | 15(S)-HPETE + O2 -> 5,6-epoxytetraene + H2O2 | peroxisome | 1.13.11.34 | ALOX5 | 9870464, 11323741
MAR01023 | 5,6-epoxytetraene + H2O <-> lipoxin B4 | peroxisome | 3.3.2.9, 3.3.2.10 | EPHX2 or EPHX1 | 11323741, 9870464
MAR01028 | 5,6-epoxytetraene + H2O <-> lipoxin A4 | peroxisome | 3.3.2.9, 3.3.2.10 | EPHX2 or EPHX1 | 9870464, 11323741
MAR00996 | arachidonate + H+ + NADPH + O2 -> 15(R)-HETE + H2O + NADP+ | peroxisome | 1.14.99.1 | PTGS2 or PTGS1 | -
MAR00999 | 15(R)-HETE + O2 -> (5S,6S)-epoxy-(15R)-hydroxy-ETE + H2O | peroxisome | 1.13.11.34 | ALOX5 | 11323741, 11323741, 9870464
MAR01003 | (5S,6S)-epoxy-(15R)-hydroxy-ETE + H2O <-> 15-epi-lipoxin A4 | peroxisome | 3.3.2.9, 3.3.2.10 | EPHX2 or EPHX1 | 11323741, 9870464, 11323741
MAR01007 | (5S,6S)-epoxy-(15R)-hydroxy-ETE + H2O <-> 15-epi-lipoxin B4 | peroxisome | 3.3.2.9, 3.3.2.10 | EPHX2 or EPHX1 | 11323741, 11323741, 9870464
MAR01034 | arachidonate + O2 -> 12(S)-HPETE | peroxisome | 1.13.11.31 | ALOX12 | -
MAR01048 | 12(S)-HPETE <-> hepoxilin A3 | peroxisome | 1.11.1.9 | GPX7 or PRDX6 or GPX8 or GPX4 or GPX2 or GPX6 or GPX3 or GPX5 or GPX1 | 9837935, 3942774, 2377602, 10224163
MAR01054 | GSH + hepoxilin A3 <-> hepoxilin A3-c | peroxisome | 2.5.1.18 | MGST1 or GSTO2 or GSTP1 or MGST2 or GSTT2 or GSTZ1 or GSTT2B or GSTM1 or GSTM5 or GSTM3 or MGST3 or PTGES or GSTO1 or HPGDS or GSTM4 or GSTA4 or GSTA3 or GSTA5 or GSTK1 or GSTM2 or GSTA1 or GSTA2 | 9755286
MAR01058 | H2O + hepoxilin A3 <-> trioxilin A3 | peroxisome | 3.3.2.9, 3.3.2.10 | EPHX2 or EPHX1 | 3942774